One subsystem of 1841133.4 (emmamglass/bacterialvaginosis_interactions), a genome-scale metabolic model of Gardnerella sp. 26-12: 5 reactions and 2 genes.
The model file names no subsystems; reactions are grouped by the subsystem or pathway that their identifiers have in BiGG, VMH, KEGG or MetaCyc, so a group may be only a fragment of its pathway.
Gene identifiers with a prefix, such as vir:X953_15095, appear to be sequence matches in KEGG and can belong to other species.

1. Sulfatide sulfohydrolase, EC 3.1.6.1, 3.1.6.8
   Sulfatide + H2O <=> Cerebroside + Sulfate + H+  (cytosol)
   Genes: vir:X953_15095

2. R06099, EC 3.2.1.23
   LacCer + H2O <=> alpha-D-Galactose + Glucocerebroside  (cytosol)
   Genes: bbf:BBB_0459

3. ATP:sphinganine 1-phosphotransferase, EC 2.7.1.91
   Sphinganine + ATP <=> Sphinganine 1-phosphate + ADP + H+  (cytosol)

4. Palmitoyl-CoA:L-serine C-palmitoyltransferase (decarboxylating), EC 2.3.1.50
   L-Serine + H+ + Palmitoyl-CoA <=> 3-Dehydrosphinganine + CoA + CO2  (cytosol)

5. Sphinganine:NADP+ 3-oxidoreductase, EC 1.1.1.102
   NADP + Sphinganine <=> NADPH + H+ + 3-Dehydrosphinganine  (cytosol)

Subsystem: Sphingolipid metabolism